Pathway: Ether lipid metabolism - Cobetia sp. 4B
KEGG pathway cobb00565
Organism: Cobetia sp. 4B (Prokaryotes > Bacteria > other Gammaproteobacteria > Cobetia)
The steps and any description are KEGG's general ones. This genome's genes are matched to them by orthology.
Class: Metabolism > Lipid metabolism

Reactions:
* O-1-Alk-1-enyl-2-acyl-sn-glycero-3-phosphoethanolamine => 1-(1-Alkenyl)-sn-glycero-3-phosphoethanolamine. O-1-Alk-1-enyl-2-acyl-sn-glycero-3-phosphoethanolamine + H2O <=> 1-(1-Alkenyl)-sn-glycero-3-phosphoethanolamine + Carboxylate (R07379, EC 3.1.1.4). Catalysed by phospholipase A1/A2: H2O77_14175.
* 1-Radyl-2-acyl-sn-glycero-3-phosphocholine => 1-Organyl-2-lyso-sn-glycero-3-phosphocholine. 1-Radyl-2-acyl-sn-glycero-3-phosphocholine + H2O <=> 1-Organyl-2-lyso-sn-glycero-3-phosphocholine + Carboxylate (R07387, EC 3.1.1.4). Catalysed by phospholipase A1/A2: H2O77_14175.
